One subsystem of bin26.fa_assembly.RAST.mdl (vicru93/Community-scale-metabolic-modelling-in-AD), a genome-scale metabolic model of an organism or community that the file does not name: 6 reactions and 20 genes.
The model file names no subsystems; reactions are grouped by the subsystem or pathway that their identifiers have in BiGG, VMH, KEGG or MetaCyc, so a group may be only a fragment of its pathway.

1. ATP:alpha-D-glucose-1-phosphate adenylyltransferase, EC 2.7.7.27
   ATP + Glucose-1-phosphate → PPi + ADPglucose  (cytosol)
   Genes: bin26.fa_assembly.RAST.CDS.544 and bin26.fa_assembly.RAST.CDS.543 and bin26.fa_assembly.RAST.CDS.544_mRNA and bin26.fa_assembly.RAST.CDS.543_mRNA

2. Amylomaltase (maltotriose), EC 4.2.1.131, 3.2.1.20, 2.4.1.25, 2.4.1.8
   Maltose + Amylotriose ⇌ D-Glucose + Maltotetraose  (cytosol)
   Genes: bin26.fa_assembly.RAST.CDS.1163_mRNA and bin26.fa_assembly.RAST.CDS.1163

3. Amylomaltase (maltotetraose), EC 4.2.1.131, 3.2.1.20, 2.4.1.25, 2.4.1.8
   Maltose + Maltotetraose ⇌ D-Glucose + Maltopentaose  (cytosol)
   Genes: bin26.fa_assembly.RAST.CDS.1163_mRNA and bin26.fa_assembly.RAST.CDS.1163

4. Amylomaltase (maltopentaose), EC 4.2.1.131, 3.2.1.20, 2.4.1.25, 2.4.1.8
   Maltose + Maltopentaose ⇌ D-Glucose + Maltohexaose  (cytosol)
   Genes: bin26.fa_assembly.RAST.CDS.1163_mRNA and bin26.fa_assembly.RAST.CDS.1163

5. Sucrose 6-phosphate fructohydrolase, EC 3.2.1.26
   H2O + 6-Phosphosucrose ⇌ D-glucose-6-phosphate + D-Fructose  (cytosol)
   Genes: bin26.fa_assembly.RAST.CDS.168_mRNA and bin26.fa_assembly.RAST.CDS.168

6. cellobiose glucohydrolase, EC 3.2.1.74, 3.2.1.21
   H2O + CELB → 2 D-Glucose  (cytosol)
   Genes: bin26.fa_assembly.RAST.CDS.1855 and bin26.fa_assembly.RAST.CDS.232 and bin26.fa_assembly.RAST.CDS.35_mRNA and bin26.fa_assembly.RAST.CDS.1795_mRNA and bin26.fa_assembly.RAST.CDS.35 and bin26.fa_assembly.RAST.CDS.1795 and bin26.fa_assembly.RAST.CDS.2760_mRNA and bin26.fa_assembly.RAST.CDS.1855_mRNA and bin26.fa_assembly.RAST.CDS.2293 and bin26.fa_assembly.RAST.CDS.2293_mRNA and bin26.fa_assembly.RAST.CDS.2760 and bin26.fa_assembly.RAST.CDS.232_mRNA

Subsystem: Starch and sucrose metabolism